One subsystem of AGORA2 Salmonella bongori NCTC 12419, a genome-scale metabolic model of Salmonella bongori NCTC 12419, version 2.01: 15 reactions and 9 genes.

1. 1-deoxy-D-xylulose 5-phosphate synthase, EC 4.1.3.37
   Glyceraldehyde 3-phosphate + H+ + Pyruvate -> CO2 + 1-deoxy-D-xylulose 5-phosphate  (cytosol)
   Genes: dxs [SBG_RS01950]

2. 1-deoxy-D-xylulose reductoisomerase, reversible, EC 1.1.1.267
   1-deoxy-D-xylulose 5-phosphate + H+ + NADPH <-> 2-C-methyl-D-erythritol 4-phosphate + NADP+  (cytosol)
   Genes: ispC [SBG_RS01055]

3. 2-C-methyl-D-erythritol 4-phosphate cytidylyltransferase, EC 2.7.7.60
   2-C-methyl-D-erythritol 4-phosphate + CTP + H+ -> 4-(cytidine 5-diphospho)-2-C-methyl-D-erythritol + Diphosphate  (cytosol)
   Genes: ispD [SBG_RS13110]

4. 4-(cytidine 5-diphospho)-2-C-methyl-D-erythritol kinase, EC 2.7.1.148
   4-(cytidine 5-diphospho)-2-C-methyl-D-erythritol + ATP -> 2-phospho-4-(cytidine 5-diphospho)-2-C-methyl-D-erythritol + ADP + H+  (cytosol)
   Genes: ispE [SBG_RS08410]

5. 2-C-methyl-D-erythritol 2,4-cyclodiphosphate synthase, EC 4.6.1.12
   2-phospho-4-(cytidine 5-diphospho)-2-C-methyl-D-erythritol -> 2-C-methyl-D-erythritol 2,4-cyclodiphosphate + CMP  (cytosol)
   Genes: ispF [SBG_RS13105]

6. 2C-methyl-D-erythritol 2,4 cyclodiphosphate dehydratase, EC 1.17.7.1
   2-C-methyl-D-erythritol 2,4-cyclodiphosphate + NADH -> 1-hydroxy-2-methyl-2-(E)-butenyl 4-diphosphate + H2O + NAD+  (cytosol)
   Genes: ispG [SBG_RS11835]

7. 1-hydroxy-2-methyl-2-(E)-butenyl 4-diphosphate reductase (dmpp), EC 1.17.1.2
   1-hydroxy-2-methyl-2-(E)-butenyl 4-diphosphate + H+ + NADH -> Dimethylallyl diphosphate + H2O + NAD+  (cytosol)
   Genes: ispH [SBG_RS00240]

8. 4-hydroxy-3-methylbut-2-enyl diphosphate reductase (NADP), reversible, EC 1.17.1.2
   1-hydroxy-2-methyl-2-(E)-butenyl 4-diphosphate + H+ + NADPH <-> Dimethylallyl diphosphate + H2O + NADP+  (cytosol)
   Genes: ispH [SBG_RS00240]

9. 1-hydroxy-2-methyl-2-(E)-butenyl 4-diphosphate reductase (ipdp), EC 1.17.1.2
   1-hydroxy-2-methyl-2-(E)-butenyl 4-diphosphate + H+ + NADH -> H2O + Isopentenyl diphosphate + NAD+  (cytosol)
   Genes: ispH [SBG_RS00240]

10. geranylgeranyltranstransferase, EC 2.5.1.81
   2-trans,6-trans,10-trans-geranylgeranyl diphosphate(3-) + Isopentenyl diphosphate -> all-trans-Pentaprenyl diphosphate + Diphosphate  (cytosol)
   Genes: ispB [SBG_RS15190]

11. trans-pentaprenyltranstransferase, EC 2.5.1.90
   Isopentenyl diphosphate + all-trans-Pentaprenyl diphosphate -> all-trans-Hexaprenyl diphosphate + Diphosphate  (cytosol)
   Genes: ispB [SBG_RS15190]

12. trans-hexaprenyltranstransferase, EC 2.5.1.30
   all-trans-Hexaprenyl diphosphate + Isopentenyl diphosphate -> all-trans-Heptaprenyl diphosphate + Diphosphate  (cytosol)
   Genes: ispB [SBG_RS15190]

13. all-trans-Heptaprenyltransferase, EC 2.5.1.90
   all-trans-Heptaprenyl diphosphate + Isopentenyl diphosphate -> all-trans-Octaprenyl diphosphate + Diphosphate  (cytosol)
   Genes: ispB [SBG_RS15190]

14. isopentenyl-diphosphateNAD(P)+ oxidoreductase, EC 1.17.1.2
   1-hydroxy-2-methyl-2-(E)-butenyl 4-diphosphate + H+ + NADPH -> H2O + Isopentenyl diphosphate + NADP+  (cytosol)
   Genes: ispH [SBG_RS00240]

15. solanesyl-diphosphate:4-hydroxybenzoate nonaprenyltransferase
   4-hydroxybenzoate + all-trans-Nonaprenyl diphosphate; solanesyl diphosphate <-> Nonaprenyl-4-hydroxybenzoate + Diphosphate  (cytosol)
   Genes: ubiA [SBG_RS19265]

Subsystem: Terpenoid backbone biosynthesis